One subsystem of blankName (saracardoso/Metabolic_Models), a genome-scale metabolic model of Homo sapiens: 40 reactions and 39 genes.

1. MAR03877, EC 3.3.1.1
   H2O + SAH → adenosine + homocysteine  (cytosol)
   Genes: AHCY or AHCYL2 or AHCYL1
   Evidence: PMID 8093102

2. MAR03879, EC 4.2.1.22
   homocysteine + serine → H2O + L-cystathionine  (cytosol)
   Genes: CBS
   Evidence: PMID 681363

3. MAR03881, EC 4.4.1.1
   H2O + L-cystathionine → 2-oxobutyrate + cysteine + H+ + NH3  (cytosol)
   Genes: CTH
   Evidence: PMID 10212249, 629532 Closed in the default model.

4. MAR03912, EC 2.6.1.1, 2.6.1.3
   AKG + cysteine ⇌ glutamate + mercaptopyruvate  (cytosol)
   Genes: GOT1 or GOT2
   Evidence: PMID 7426616, 7719646

5. MAR05391, EC 2.6.1.5
   4-methylthio-2-oxobutanoic acid + glutamate → AKG + methionine  (cytosol)
   Genes: TAT Closed in the default model.

6. MAR08066, EC 2.6.1.1, 2.6.1.3
   3-sulfopyruvate + glutamate ⇌ AKG + L-cysteate  (cytosol)
   Genes: GOT1 or GOT2

7. MAR03875, EC 2.5.1.6
   ATP + H2O + methionine → Pi + PPi + SAM  (cytosol)
   Genes: MAT2B or MAT1A or MAT2A
   Evidence: PMID 7213623 Closed in the default model.

8. MAR05390, EC 1.4.3.2
   H2O + methionine + O2 → 4-methylthio-2-oxobutanoic acid + H+ + H2O2 + NH3  (cytosol)
   Genes: IL4I1 Closed in the default model.

9. Methionine Transaminase, EC 3.1.1.3
   methionine + pyruvate → alanine + 4-Methyl-Thio-Oxo-Butyrate  (cytosol)
   Evidence: PMID 1770796, 3689352, 7848263, 619045 Closed in the default model.

10. Methionine Decarboxylase, EC 3.1.1.3
   H+ + 4-Methyl-Thio-Oxo-Butyrate → CO2 + 3-Methyl-Thio-Propionate  (cytosol)
   Evidence: PMID 100496, 619045 Closed in the default model.

11. MAR03928, EC 2.8.1.2
   H+ + mercaptopyruvate + sulfite → H2S2O3 + pyruvate  (cytosol)
   Genes: MPST or TST
   Evidence: PMID 1953758, 851908

12. MAR06515, EC 2.8.1.2
   mercaptopyruvate + sulfite → pyruvate + thiosulfate  (cytosol)
   Genes: MPST or TST

13. MAR06518, EC 2.8.1.2
   hydrogen-cyanide + mercaptopyruvate → H+ + pyruvate + thiocyanate  (cytosol)
   Genes: MPST or TST

14. MAR03996, EC 1.8.1.6
   cystine + H+ + NADH ⇌ 2 cysteine + NAD+  (cytosol)

15. MAR04302, EC 4.4.1.1, 4.4.1.8
   cysteine + H2O → 2 H+ + H2S + NH3 + pyruvate  (cytosol)
   Genes: CTH
   Evidence: PMID 10212249, 629532 Closed in the default model.

16. MAR04323, EC 4.2.1.22
   H+ + H2S + serine → cysteine + H2O  (cytosol)
   Genes: CBS
   Evidence: PMID 681363

17. MAR08685
   3-mercaptolactate + cysteine + NAD+ → 3-mercaptolactate-cysteine-disulfide + H+ + NADH  (cytosol) Closed in the default model.

18. L-Cysteine L-Homocysteine-Lyase (Deaminating), EC 4.4.1.1
   cysteine + H2O → H+ + H2S + NH4+ + pyruvate  (cytosol)
   Genes: CTH
   Evidence: PMID 10212249, 629532 Closed in the default model.

19. Formation of Sulfocysteine
   cysteine + H+ + sulfite → S-Sulfo-L-Cysteine  (cytosol)
   Evidence: PMID 2621485 Closed in the default model.

20. MAR03917, EC 2.1.1.13
   5-methyl-THF + homocysteine → H+ + methionine + THF  (cytosol)
   Genes: MTR
   Evidence: PMID 7961628, 9013615 Closed in the default model.

21. MAR03920, EC 3.1.1.2
   H2O + homocysteine-thiolactone ⇌ H+ + homocysteine  (cytosol)
   Genes: PON1 or PON3 or PON2
   Evidence: PMID 12234471, 11226414

22. Formation of Homocystine
   2 GSH + L-Homocystine ⇌ GSSG + 2 homocysteine  (cytosol)
   Evidence: PMID 6808450, 24302617

23. MAR03919, EC 3.5.1.14
   H2O + N-acetylmethionine → acetate + methionine  (cytosol)
   Genes: ABHD14A-ACY1 or ACY1
   Evidence: PMID 9518469 Closed in the default model.

24. MAR03995, EC 1.8.1.9
   cystine + H+ + NADPH → 2 cysteine + NADP+  (cytosol)
   Genes: ATG9B or TXNRD2 or TXNRD3 or TXNRD1
   Evidence: PMID 18042542 Closed in the default model.

25. MAR05381
   PAPS + thioredoxin → 2 H+ + oxidized thioredoxin + PAP + sulfite  (cytosol)
   Genes: SULT1A3 Closed in the default model.

26. MAR05385, EC 5.3.1.23
   methylthioribose-1p → S-methyl-5-thio-D-ribulose-1-phosphate  (cytosol)
   Genes: MRI1

27. MAR05386, EC 4.2.1.109
   S-methyl-5-thio-D-ribulose-1-phosphate → 2,3-diketo-5-methylthiopentyl-1-phosphate + H2O  (cytosol)
   Genes: APIP

28. Acireductone Synthase, EC 3.1.3.77
   2,3-diketo-5-methylthiopentyl-1-phosphate + H2O → 1,2-dihydroxy-5-(methylthio)pent-1-en-3-one + Pi  (cytosol)
   Genes: ENOPH1
   Evidence: PMID 21749716

29. Acireductone Dixoygenase 1, EC 1.13.11.54
   1,2-dihydroxy-5-(methylthio)pent-1-en-3-one + O2 → 4-methylthio-2-oxobutanoic acid + formate + 2 H+  (cytosol)
   Genes: ADI1
   Evidence: PMID 21749716

30. MAR05418, EC 2.3.1.1
   CoA + H+ + N-acetylmethionine → acetyl-CoA + methionine  (mitochondria)
   Genes: NAGS
   Evidence: PMID 12594532, 12459178 Closed in the default model.

31. MAR05419, EC 2.3.1.1
   CoA + H+ + N-acetyl-L-cysteine ⇌ acetyl-CoA + cysteine  (mitochondria)
   Genes: NAGS
   Evidence: PMID 8898873, 7126172

32. MAR06519, EC 1.1.1.27
   3-mercaptolactate + NAD+ → H+ + mercaptopyruvate + NADH  (cytosol)
   Genes: LDHB or UEVLD or LDHC or LDHAL6A or LDHAL6B Closed in the default model.

33. MAR06520, EC 2.8.1.1
   hydrogen-cyanide + thiosulfate ⇌ H+ + sulfite + thiocyanate  (mitochondria)
   Genes: MPST or TST
   Evidence: PMID 1953758, 9070219

34. MAR04189, EC 1.8.3.1
   H2O + O2 + sulfite → H2O2 + sulfate  (mitochondria)
   Genes: SUOX
   Evidence: PMID 12763039, 16475804, 17459792 Closed in the default model.

35. MAR08062
   dehydroalanine + NADPH + PAPS → L-cysteate + NADP+ + PAP  (cytosol)
   Genes: SULT1A3 Closed in the default model.

36. MAR08068, EC 1.1.1.37
   (S)-3-sulfolactate + NAD+ ⇌ 3-sulfopyruvate + H+ + NADH  (cytosol)
   Genes: MDH1 or MDH1B

37. MAR08069, EC 1.1.1.37
   (S)-3-sulfolactate + NAD+ ⇌ 3-sulfopyruvate + H+ + NADH  (mitochondria)
   Genes: MDH2

38. MAR08067, EC 2.6.1.1, 2.6.1.3
   3-sulfopyruvate + glutamate ⇌ AKG + L-cysteate  (mitochondria)
   Genes: GOT2

39. MAR08682
   cystine + 2 GSH → 2 cysteine + GSSG  (cytosol) Closed in the default model.

40. Hypotaurine Oxidase, Extracellular
   O2 + 2 hypotaurine → 2 taurine  (extracellular) Closed in the default model.

Genes: MAT2B, MAT1A, MAT2A, AHCY, AHCYL2, AHCYL1, CBS, CTH, GOT1, GOT2, MTR, ABHD14A-ACY1, ACY1, PON1, PON3, PON2, MPST, TST, ATG9B, TXNRD2, TXNRD3, TXNRD1, SUOX, SULT1A3, MRI1, APIP, ENOPH1, ADI1, IL4I1, TAT, NAGS, LDHB, UEVLD, LDHC, LDHAL6A, LDHAL6B, MDH1, MDH1B, MDH2

Subsystem: Cysteine and methionine metabolism